De Novo Triacylglycerol Biosynthesis TG(15:0/22:5(7Z,10Z,13Z,16Z,19Z)/18:3(6Z,9Z,12Z)) (SMP0132590)

Organism: Mus musculus
Category: Metabolite Pathway / Metabolic

Description
A triglyceride (TG, triacylglycerol, TAG, or triacylglyceride) is an ester derived from glycerol and three fatty acids. Triglycerides are the main constituents of body fat in humans and other animals, as well as vegetable fat. They are also present in the blood to enable the bidirectional transference of adipose fat and blood glucose from the liver, and are a major component of human skin oils. (Wikipedia) De novo biosynthesis of triglycerides is also known as the phosphatidic acid pathway, and it is mainly associated with the liver and adipose tissue. All membrane-localized enzymes are coloured dark green in the image. First, dihydroxyacetone phosphate (or glycerone phosphate) from glycolysis is used by the cytosolic enzyme glycerol-3-phosphate dehydrogenase [NAD(+)] to synthesize sn-glycerol 3-phosphate. Second, the mitochondrial outer membrane enzyme glycerol-3-phosphate acyltransferase esterifies an acyl-group to the sn-1 position of sn-glycerol 3-phosphate to form 1-acyl-sn-glycerol 3-phosphate (lysophosphatidic acid or LPA). The next three steps are localized to the endoplasmic reticulum membrane. The enzyme 1-acyl-sn-glycerol-3-phosphate acyltransferase converts LPA into phosphatidic acid (1,2-diacyl-sn-glycerol 3-phosphate) by esterifying an acyl-group to the sn-2 position of the glycerol backbone. Next, magnesium-dependent phosphatidate phosphatase catalyzes the conversion of phosphatidic acid into diacylglycerol. Last, the enzyme diacylglycerol O-acyltransferase synthesizes triacylglycerol from diacylglycerol and a fatty acyl-CoA.

Reactions among these elements
1. Dihydroxyacetone phosphate + NADH => Glycerol 3-phosphate + NAD; catalysed by Glycerol-3-phosphate dehydrogenase [NAD(+)], cytoplasmic (Gpd1)
2. Pentadecanoyl-CoA + Glycerol 3-phosphate => Coenzyme A + LysoPA(15:0/0:0); catalysed by Glycerol-3-phosphate acyltransferase (Gpam), glycerol-3-phosphate acyltransferase
3. LysoPA(15:0/0:0) + Clupanodonoyl-CoA => Coenzyme A + PA(15:0/22:5(7Z,10Z,13Z,16Z,19Z)); catalysed by 1-Acyl-sn-glycerol-3-phosphate acyltransferase (Agpat2)
4. PA(15:0/22:5(7Z,10Z,13Z,16Z,19Z)) + Water => DG(15:0/22:5(7Z,10Z,13Z,16Z,19Z)/0:0) + Phosphate; catalysed by Phosphatidate phosphatase (Lpin1)
5. DG(15:0/22:5(7Z,10Z,13Z,16Z,19Z)/0:0) + γ-Linolenoyl-CoA => TG(15:0/22:5(7Z,10Z,13Z,16Z,19Z)/18:3(6Z,9Z,12Z)) + Coenzyme A; catalysed by Diacylglycerol O-acyltransferase

Proteins
Glycerol-3-phosphate dehydrogenase [NAD(+)], cytoplasmic (Gpd1, P13707)

Metabolites
Clupanodonoyl-CoA; Coenzyme A; DG(15:0/22:5(7Z,10Z,13Z,16Z,19Z)/0:0); Dihydroxyacetone phosphate; Glycerol 3-phosphate; Hydrogen Ion; LysoPA(15:0/0:0); NAD; NADH; PA(15:0/22:5(7Z,10Z,13Z,16Z,19Z)); Pentadecanoyl-CoA; Phosphate; TG(15:0/22:5(7Z,10Z,13Z,16Z,19Z)/18:3(6Z,9Z,12Z)); Water; γ-Linolenoyl-CoA

References
PMID 3027100, PMID 3755721, PMID 3015943, PMID 1721057, PMID 16682971, PMID 16141072, PMID 9299423, PMID 14656967, PMID 15367102, PMID 11792863, PMID 11138012, PMID 9789033